Cardiolipin Biosynthesis CL(13:0/i-22:0/i-22:0/a-25:0) (SMP0198757)

Organism: Homo sapiens
Category: Metabolic

Description
Cardiolipin (CL) is an important component of the inner mitochondrial membrane where it constitutes about 20% of the total lipid composition. It is essential for the optimal function of numerous enzymes that are involved in mitochondrial energy metabolism (Wikipedia). Cardiolipin biosynthesis occurs mainly in the mitochondria, but there also exists an alternative synthesis route for CDP-diacylglycerol that takes place in the endoplasmic reticulum. This second route may supplement this pathway. All membrane-localized enzymes are coloured dark green in the image. First, dihydroxyacetone phosphate (or glycerone phosphate) from glycolysis is used by the cytosolic enzyme glycerol-3-phosphate dehydrogenase [NAD(+)] to synthesize sn-glycerol 3-phosphate. Second, the mitochondrial outer membrane enzyme glycerol-3-phosphate acyltransferase esterifies an acyl-group to the sn-1 position of sn-glycerol 3-phosphate to form 1-acyl-sn-glycerol 3-phosphate (lysophosphatidic acid or LPA). Third, the enzyme 1-acyl-sn-glycerol-3-phosphate acyltransferase converts LPA into phosphatidic acid (PA or 1,2-diacyl-sn-glycerol 3-phosphate) by esterifying an acyl-group to the sn-2 position of the glycerol backbone. PA is then transferred to the inner mitochondrial membrane to continue cardiolipin synthesis. Fourth, magnesium-dependent phosphatidate cytidylyltransferase catalyzes the conversion of PA into CDP-diacylglycerol. Fifth, CDP-diacylglycerol--glycerol-3-phosphate 3-phosphatidyltransferase synthesizes phosphatidylglycerophosphate (PGP). Sixth, phosphatidylglycerophosphatase and protein-tyrosine phosphatase dephosphorylates PGP to form phosphatidylglycerol (PG). Last, cardiolipin synthase catalyzes the synthesis of cardiolipin by transferring a phosphatidyl group from a second CDP-diacylglycerol to PG. It requires a divalent metal cation cofactor.

Proteins
Glycerol-3-phosphate dehydrogenase [NAD(+)], cytoplasmic (GPD1, P21695); 1-Acyl-sn-glycerol-3-phosphate acyltransferase epsilon (AGPAT5, Q9NUQ2); Phosphatidate cytidylyltransferase 2 (CDS2, O95674); CDP-diacylglycerol--glycerol-3-phosphate 3-phosphatidyltransferase, mitochondrial (PGS1, Q32NB8); Phosphatidylglycerophosphatase and protein-tyrosine phosphatase 1 (PTPMT1, Q8WUK0); Cardiolipin synthase (CRLS1, Q9UJA2); Glycerol-3-phosphate acyltransferase

Genes in the diagram
GPAM

Metabolites
CDP-DG(i-22:0/a-25:0); Coenzyme A; Cytidine monophosphate; Cytidine triphosphate; Dihydroxyacetone phosphate; Glycerol 3-phosphate; Hydrogen Ion; Isodocosanoyl-CoA; NAD; NADH; PG(16:0/16:0); Phosphate; Pyrophosphate; Tridecanoyl-CoA; Water

Reactions among these elements
1. Dihydroxyacetone phosphate + NADH => Glycerol 3-phosphate + NAD; catalyst: Glycerol-3-phosphate dehydrogenase [NAD(+)], cytoplasmic (GPD1)

References
PMID 16678169, PMID 21173190, PMID 22409430, PMID 18238778, PMID 16460752, PMID 24549054, PMID 7772607, PMID 14702039, PMID 17974005